iJB1325_ATCC1015 (ModelSEED/ModelSEEDDatabase): Reactions with no subsystem (part 1 of 7)
Organism: an organism or community that the file does not name
1493 reactions and 1153 genes.

reaction | equation | compartment | EC | gene rule | PMID
aldose-1-epimerase | beta-D-Fructose <=> D-Fructose | cytoplasm | 5.1.3.3 | 56084 | -
Hexokinase | ATP + D-Fructose => ADP + beta-D-Fructose 6-phosphate | cytoplasm | 2.7.1.1 | hxkA or 134301 | -
Glucose-6-phosphate isomerase | alpha-D-Glucose 6-phosphate <=> beta-D-Fructose 6-phosphate | cytoplasm | 5.3.1.9 | pgiA | -
Glucose-6-phosphate isomerase | beta-D-Glucose 6-phosphate <=> beta-D-Fructose 6-phosphate | cytoplasm | 5.3.1.9 | pgiA | -
6-phosphofructokinase (Phosphofructokinase I) | ATP + beta-D-Fructose 6-phosphate => ADP + beta-D-Fructose 1,6-bisphosphate | cytoplasm | 2.7.1.11 | pfkA | -
Fructose-2,6-bisphosphatase | beta-D-Fructose 1,6-bisphosphate + H2O => beta-D-Fructose 6-phosphate + Orthophosphate | cytoplasm | 3.1.3.11 | 1146884 | -
Transketolase | D-Erythrose 4-phosphate + D-Xylulose 5-phosphate <=> beta-D-Fructose 6-phosphate + D-Glyceraldehyde 3-phosphate | cytoplasm | 2.2.1.1 | tktA | -
Transaldolase | Sedoheptulose 7-phosphate + D-Glyceraldehyde 3-phosphate <=> D-Erythrose 4-phosphate + beta-D-Fructose 6-phosphate | cytoplasm | 2.2.1.2 | 209713 or 40065 | -
3-deoxy-7-phosphoheptulonate synthase | D-Erythrose 4-phosphate + H2O + Phosphoenolpyruvate => 2-Dehydro-3-deoxy-D-arabino-heptonate 7-phosphate + Orthophosphate | cytoplasm | 2.5.1.54 | 196476 | -
Pentafunctional arom polypeptide (contains: 3-dehydroquinate synthase, 3-dehydroquinate dehydratase (3-dehydroquinase), shikimate 5-dehydrogenase, shikimate kinase, and EPSP synthase) | 2-Dehydro-3-deoxy-D-arabino-heptonate 7-phosphate => 3-Dehydroquinate + Orthophosphate | cytoplasm | 4.2.3.4 | 207929 | -
Catabolic 3-dehydroquinase (3-dehydroquinate dehydratase) | 3-Dehydroquinate => 3-Dehydroshikimate + H2O | cytoplasm | 4.2.1.10 | 207929 | -
5-dehydroshikimate dehydrase | 3-Dehydroshikimate <=> H2O + Protocatechuate | cytoplasm | 4.2.1.10 | 207929 | -
protocatechuate 3,4-dioxygenase | Oxygen + Protocatechuate => 3-Carboxy-cis,cis-muconate | cytoplasm | 1.13.11.3 | 1122880 or 1101078 | -
3-Carboxy-cis,cis-muconate cyclase | 3-Carboxy-cis,cis-muconate <=> 3-Carboxymuconolactone | cytoplasm | 5.5.1.5 | 172633 | -
3-carboxymuconolactone decarboxylase | 3-Carboxymuconolactone => CO2 + 3-Oxoadipate enol-lactone | cytoplasm | 4.1.1.44 | 191430 or 1181450 | -
muconolactone delta-isomerase | Muconolactone <=> 3-Oxoadipate enol-lactone | cytoplasm | 5.3.3.4 | 1226615 | -
3-oxoadipate enol-lactonase | H2O + 3-Oxoadipate enol-lactone <=> 3-Oxoadipate | cytoplasm | 3.1.1.24 | 44810 or 180211 | -
maleylacetate reductase | 2-Maleylacetate + NADPH <=> 3-Oxoadipate + NADP+ | cytoplasm | 1.3.1.32 | 44532 or 48257 | -
Quinate 5-dehydrogenase | 3-Dehydroshikimate + NADH => NAD+ + Shikimate | cytoplasm | 1.1.1.24 | 44404 or 51457 | -
Shikimate kinase I, II | ATP + Shikimate => ADP + Shikimate 3-phosphate | cytoplasm | 2.7.1.71 | 207929 | -
3-phosphoshikimate-1-carboxyvinyltransferase | Phosphoenolpyruvate + Shikimate 3-phosphate => 5-O-(1-Carboxyvinyl)-3-phosphoshikimate + Orthophosphate | cytoplasm | 2.5.1.19 | 207929 | -
Chorismate synthase | 5-O-(1-Carboxyvinyl)-3-phosphoshikimate => Chorismate + Orthophosphate | cytoplasm | 4.2.3.5 | 1039502 | -
Aminodeoxychorismate synthase | Chorismate + L-Glutamine => 4-Amino-4-deoxychorismate + L-Glutamate | cytoplasm | 6.3.5.8 | 194156 | -
Aminodeoxychorismate lyase | 4-Amino-4-deoxychorismate => 4-Aminobenzoate + Pyruvate | cytoplasm | 4.1.3.38 | 194156 | -
Dihydropteroate synthase | 2-Amino-7,8-dihydro-4-hydroxy-6-(diphosphooxymethyl)pteridine + 4-Aminobenzoate => Dihydropteroate + Pyrophosphate | cytoplasm | 2.5.1.15 | 49007 | -
Dihydrofolate synthase | ATP + Dihydropteroate + L-Glutamate => ADP + 7,8-Dihydrofolate + Orthophosphate | cytoplasm | 6.3.2.12 | 50605 | -
Dihydrofolate reductase | 7,8-Dihydrofolate + NADPH <=> NADP+ + Tetrahydrofolate | cytoplasm | 1.5.1.5 | 47150 | -
Tetrahydrofolylpolyglutamate synthase | ATP + L-Glutamate + Tetrahydrofolate => ADP + Orthophosphate + Tetrahydrofolyl-[Glu](n) | cytoplasm | 6.3.2.17 | 174911 or 54580 or 122883 | -
Glycine hydroxymethyltransferase/serine hydroxymethyltransferase | L-Serine + Tetrahydrofolate <=> Glycine + H2O + 5,10-Methylenetetrahydrofolate | cytoplasm | 2.1.2.1 | 56462 | -
Threonine aldolase | Acetaldehyde + Glycine <=> L-Threonine | cytoplasm | 4.1.2.5 | 56260 or 1210554 | -
Threonine dehydrogenase | H2O + NAD+ + L-Threonine => Acetate + Glycine + NADH | cytoplasm | 1.1.1.103 | 189384 | -
Acetate kinase | Acetate + ATP <=> Acetyl phosphate + ADP | cytoplasm | 2.7.2.1 | 1122220 | -
Phosphoketolase | Orthophosphate + D-Xylulose 5-phosphate <=> Acetyl phosphate + H2O + D-Glyceraldehyde 3-phosphate | cytoplasm | 4.1.2.9 | 1185167 | -
Fructose-bisphosphate aldolase | beta-D-Fructose 1,6-bisphosphate <=> D-Glyceraldehyde 3-phosphate + Glycerone phosphate | cytoplasm | 4.1.2.13 | 1145051 | -
Triosephosphate isomerase | Glycerone phosphate <=> D-Glyceraldehyde 3-phosphate | cytoplasm | 5.3.1.1 | tpiA or 206602 | -
Glyceraldehyde 3-phosphate dehydrogenase | NAD+ + Orthophosphate + D-Glyceraldehyde 3-phosphate <=> 1,3-Bisphospho-D-glycerate + NADH | cytoplasm | 1.2.1.12 | gpdA | -
Phosphoglycerate kinase | 1,3-Bisphospho-D-glycerate + ADP <=> 3-Phospho-D-glycerate + ATP | cytoplasm | 2.7.2.3 | 1148178 | -
Phosphoglycerate mutase | 3-Phospho-D-glycerate <=> 2-Phospho-D-glycerate | cytoplasm | 5.4.2.1 | 1145895 or 40937 or 49543 | -
Phosphopyruvate hydratase (enolase) | 2-Phospho-D-glycerate <=> H2O + Phosphoenolpyruvate | cytoplasm | 4.2.1.11 | 1113563 | -
Pyruvate kinase | ADP + Phosphoenolpyruvate => ATP + Pyruvate | cytoplasm | 2.7.1.40 | pkiA | -
Pyruvate carboxylase | ATP + CO2 + H2O + Pyruvate => ADP + Oxaloacetate + Orthophosphate | cytoplasm | 6.4.1.1 | pyc | -
Phosphoenolpyruvate carboxykinase (ATP) | ATP + Oxaloacetate => ADP + CO2 + Phosphoenolpyruvate | cytoplasm | 4.1.1.49 | 1147250 | -
Malate dehydrogenase | (S)-Malate + NAD+ <=> NADH + Oxaloacetate | cytoplasm | 1.1.1.37 | 1143651 or 48047 or 212768 | -
Oxaloacetate acetylhydrolase | H2O + Oxaloacetate => Acetate + Oxalate | cytoplasm | 3.7.1.1 | oahA or DMML | -
Acetyl-CoA synthase | Acetate + ATP + CoA => Acetyl coenzyme A + AMP + Pyrophosphate | cytoplasm | 6.2.1.1 | 1146906 | -
Acetyl-CoA hydrolase | Acetyl coenzyme A + H2O => Acetate + CoA | cytoplasm | 3.1.2.1 | - | -
Inferred reaction from \citet{Karanth79} | 4-Coumarate + H2O <=> 4-Hydroxybenzaldehyde + Acetate | cytoplasm | - | - | -
4-hydroxybenzaldehyde dehydrogenase | 4-Hydroxybenzaldehyde + H2O + NAD+ <=> 4-Hydroxybenzoic acid + NADH | cytoplasm | 1.2.1.64 | 1150129 | -
4-hydroxybenzoate 3-hydroxylase | 4-Hydroxybenzoic acid + NADPH + Oxygen => H2O + NADP+ + Protocatechuate | cytoplasm | 1.14.13.33 | 1125576 or 1143050 | -
4-hydroxybenzoate polyprenyltransferase | 4-Hydroxybenzoic acid + all-trans-nonaprenyl diphosphate => 4-hydroxy-3-all-trans-nonaprenylbenzoic acid + Pyrophosphate | cytoplasm | 2.5.1.39 | 1126069 | -
Monooxygenase | 4-hydroxy-3-all-trans-nonaprenylbenzoic acid + NADPH + Oxygen => 3-nonaprenyl-4,5-dihydroxybenzoic acid + H2O + NADP+ | cytoplasm | 1.14.13.- | 1182508 | -
O-methyltransferase | 3-nonaprenyl-4,5-dihydroxybenzoic acid + S-Adenosyl-L-methionine => 3-nonaprenyl-4-hydroxy-5-methoxybenzoic acid + S-Adenosyl-L-homocysteine | cytoplasm | 2.1.1.114 | 1222713 and 1112735 | -
Unknown decarboxylase | 3-nonaprenyl-4-hydroxy-5-methoxybenzoic acid => 2-methoxy-6-(all-trans-nonaprenyl)phenol + CO2 | cytoplasm | 4.1.1.- | - | -
Monooxygenase | 2-methoxy-6-(all-trans-nonaprenyl)phenol + NADPH + Oxygen => 2-methoxy-6-all-trans-nonaprenylhydroquinone + H2O + NADP+ | cytoplasm | 1.14.18.- | - | -
2-methoxy-6-polyprenyl-1,4-benzoquinol methylase | 2-methoxy-6-all-trans-nonaprenylhydroquinone + S-Adenosyl-L-methionine => 2-methoxy-3-methyl-6-all-trans-nonaprenylhydroquinone + S-Adenosyl-L-homocysteine | cytoplasm | 2.1.1.201 | 1127991 | -
Monooxygenase | 2-methoxy-3-methyl-6-all-trans-nonaprenylhydroquinone + NADPH + Oxygen => 3-demethylubiquinol-9 + H2O + NADP+ | cytoplasm | 1.14.99.- | 1121016 | -
Adenosylhomocysteinase (S-adenosyl-l-homocysteine hydrolase) | H2O + S-Adenosyl-L-homocysteine => Adenosine + L-Homocysteine | cytoplasm | 3.3.1.1 | 208343 | -
Purine nucleoside hydrolase | Adenosine + H2O => Adenine + D-Ribose | cytoplasm | 3.2.2.1 | 55818 | -
AMP nucleosidase | AMP + H2O <=> Adenine + D-Ribose 5-phosphate | cytoplasm | 3.2.2.4 | 55818 | -
Adenine deaminase | Adenine + H2O => Hypoxanthine + Ammonia | cytoplasm | 3.5.4.2 | 1183318 or 183577 | -
Purine nucleotide phosphorylase, xanthosine phosphorylase | Deoxyinosine + Orthophosphate <=> 2-Deoxy-D-ribose 1-phosphate + Hypoxanthine | cytoplasm | 2.4.2.1 | gndB | -
Purine nucleotide phosphorylase, xanthosine phosphorylase | Deoxyadenosine + Orthophosphate <=> Adenine + 2-Deoxy-D-ribose 1-phosphate | cytoplasm | 2.4.2.1 | gndB | -
Adenine phosphoribosyltransferase | Adenine + 5-Phospho-alpha-D-ribose 1-diphosphate => AMP + Pyrophosphate | cytoplasm | 2.4.2.7 | 54445 | -
Purine nucleotide phosphorylase, xanthosine phosphorylase | Adenine + D-Ribose 1-phosphate => Adenosine + Orthophosphate | cytoplasm | 2.4.2.1 | 209924 | -
Adenosine deaminase | Adenosine + H2O => Inosine + Ammonia | cytoplasm | 3.5.4.4 | 183577 or 1221219 | -
Purine nucleotide phosphorylase, xanthosine phosphorylase | Inosine + Orthophosphate => Hypoxanthine + D-Ribose 1-phosphate | cytoplasm | 2.4.2.1 | gndB | -
Xanthine dehydrogenase | H2O + Hypoxanthine + NAD+ <=> NADH + Xanthine | cytoplasm | 1.17.1.4 | 1186677 or 1111104 | -
Purine nucleotide phosphorylase, xanthosine phosphorylase | Orthophosphate + Xanthosine <=> D-Ribose 1-phosphate + Xanthine | cytoplasm | 2.4.2.1 | gndB | -
Phosphoglucomutase | D-Ribose 5-phosphate <=> D-Ribose 1-phosphate | cytoplasm | 5.4.2.2 | 1145070 | -
Purine nucleotide phosphorylase, xanthosine phosphorylase | Guanine + D-Ribose 1-phosphate => Guanosine + Orthophosphate | cytoplasm | 2.4.2.1 | 209924 | -
purine nucleosidase | Guanosine + Orthophosphate <=> Guanine + D-Ribose 5-phosphate | cytoplasm | 3.2.2.1 | 55818 | -
Guanine aminohydrolase | Guanine + H2O => Ammonia + Xanthine | cytoplasm | 3.5.4.3 | 38774 or 184651 | -
Xanthine dehydrogenase (purine hydroxylase I) | H2O + NAD+ + Xanthine <=> NADH + Uric acid | cytoplasm | 1.17.1.4 | 1111104 or 213042 | -
Uricase | H2O + Oxygen + Uric acid => Hydrogen peroxide + 5-Hydroxyisourate | cytoplasm | 1.7.3.3 | 1144962 or 51359 | -
Hydroxyisourate hydrolase + spontaneous conversion | H2O + 5-Hydroxyisourate => Allantoin + CO2 | cytoplasm | 3.5.2.17 | 1182082 and 1145017 | -
Allantoinase | Allantoin + H2O <=> Allantoate | cytoplasm | 3.5.2.5 | 1156307 | -
Allantoicase | Allantoate + H2O <=> (-)-Ureidoglycolate + Urea | cytoplasm | 3.5.3.4 | 1088554 | -
Ureidoglycolate hydrolase | H2O + (-)-Ureidoglycolate => CO2 + Glyoxylate + 2 Ammonia | cytoplasm | 3.5.3.19 | 193909 | -
Alanine-glyoxylate transaminase | L-Alanine + Glyoxylate <=> Glycine + Pyruvate | cytoplasm | 2.6.1.44 | 50140 | -
Aminomethyltransferase (2.1.2.10, 1.4.4.2 and 1.8.1.4 lumped) | Glycine + NAD+ + Tetrahydrofolate => CO2 + 5,10-Methylenetetrahydrofolate + NADH + Ammonia | cytoplasm | 2.1.2.10 | 210951 or 122951 | -
Methylenetetrahydrofolate dehydrogenase (NAD+) | 5,10-Methylenetetrahydrofolate + NAD+ <=> 5,10-Methenyltetrahydrofolate + NADH | cytoplasm | 1.5.1.15 | 214561 | -
Methenyltetrahydrofolate cyclohydrolase | H2O + 5,10-Methenyltetrahydrofolate <=> 10-Formyltetrahydrofolate | cytoplasm | 3.5.4.9 | 47150 | -
5-formyltetrahydrofolate deformylase | 10-Formyltetrahydrofolate + H2O => Formate + Tetrahydrofolate | cytoplasm | 3.5.1.10 | 196101 | -
Formaldehyde dehydrogenase | Formaldehyde + H2O + NAD+ <=> Formate + NADH | cytoplasm | 1.2.1.46 | 44975 | -
Formate oxidase | Formate + Oxygen => CO2 + Hydrogen peroxide | cytoplasm | 1.2.1.2 | 124156 | -
N-formylanthranilate deformylase | H2O + N-Formylanthranilate <=> Anthranilate + Formate | cytoplasm | 3.5.1.9 | 1168883 | -
anthranilate 3-monooxygenase (deaminating); Anthranilate hydroxylase | Anthranilate + NADPH + Oxygen => 2,3-Dihydroxybenzoate + NADP+ + Ammonia | cytoplasm | 1.14.13.35 | 1102165 | -
2,3-Dihydroxybenzoate carboxylyase (dhbD); o-Pyrocatechuic acid carboxy-lyase | 2,3-Dihydroxybenzoate => Catechol + CO2 | cytoplasm | 4.1.1.46 | 1157992 or 36964 | -
catechol 1,2-dioxygenase | Catechol + Oxygen => cis,cis-Muconate | cytoplasm | 1.13.11.1 | 1184538 | -
muconate cycloisomerase | cis,cis-Muconate <=> Muconolactone | cytoplasm | 5.5.1.1 | sodA | -
Anthranilate phosphoribosyl transferase | Anthranilate + 5-Phospho-alpha-D-ribose 1-diphosphate => N-(5-Phospho-D-ribosyl)anthranilate + Pyrophosphate | cytoplasm | 2.4.2.18 | 1162749 | -
N-(5'-phosphoribosyl)-anthranilate isomerase (trpC) | N-(5-Phospho-D-ribosyl)anthranilate <=> 1-(2-Carboxyphenylamino)-1-deoxy-D-ribulose 5-phosphate | cytoplasm | 5.3.1.24 | trpC | -
Indoleglycerol phosphate synthase (trpC) | 1-(2-Carboxyphenylamino)-1-deoxy-D-ribulose 5-phosphate => CO2 + H2O + Indoleglycerol phosphate | cytoplasm | 4.1.1.48 | trpC | -
Tryptophan synthase | Indoleglycerol phosphate + L-Serine => H2O + D-Glyceraldehyde 3-phosphate + L-Tryptophan | cytoplasm | 4.2.1.20 | 1106063 or 43841 or 183278 | -
Transketolase | D-Ribose 5-phosphate + D-Xylulose 5-phosphate <=> Sedoheptulose 7-phosphate + D-Glyceraldehyde 3-phosphate | cytoplasm | 2.2.1.1 | tktA | -
chemical reaction | D-Glyceraldehyde 3-phosphate => Methylglyoxal + Orthophosphate | cytoplasm | - | - | -
D-Lactaldehyde dehydrogenase (Methylglyoxal reductase) (MGR I) | Methylglyoxal + NADPH <=> D-Lactaldehyde + NADP+ | cytoplasm | 1.1.1.78 | 1127368 or AldA | -
Lactaldehyde dehydrogenase | H2O + D-Lactaldehyde + NAD+ <=> D-Lactate + NADH | cytoplasm | 1.2.1.22 | AldA | -
D-lactate dehydrogenase | D-Lactate + NAD+ <=> NADH + Pyruvate | cytoplasm | 1.1.1.28 | 51812 | -
Pyruvate decarboxylase | Pyruvate => Acetaldehyde + CO2 | cytoplasm | 4.1.1.1 | 1088723 or 1131969 or 189097 | -
Alcohol dehydrogenase | Ethanol + NAD+ <=> Acetaldehyde + NADH | cytoplasm | 1.1.1.1 | adhA or 46038 or 205557 or 170152 or 206534 or 174157 or 1153588 or 190222 or 177276 or 43351 or 179042 or 195091 or 44729 or 1149680 or 42017 or 41439 or 41421 or 40925 | -
Aldehyde dehydrogenase (NAD+) | Acetaldehyde + H2O + NAD+ => Acetate + NADH | cytoplasm | 1.2.1.5, 1.2.1.3 | AldA or 57028 or 37719 or 57243 or 187856 | -
Cysteine synthase (cysB) (O-acetylserine sulfhydrylase) | O-Acetyl-L-serine + Hydrogen sulfide <=> Acetate + L-Cysteine | cytoplasm | 2.5.1.47 | 1122799 or 184767 or 181861 or 193596 | -
Cystathionine gamma-synthase | L-Cysteine + O-Acetyl-L-homoserine <=> Acetate + L-Cystathionine | cytoplasm | 2.5.1.48 | 1117808 or 1095295 | -
O-acetylhomoserine (thiol)-lyase | Methanethiol + O-Acetyl-L-homoserine <=> Acetate + L-Methionine | cytoplasm | 2.5.1.49 | 1161640 | -
Methionine synthase | L-Homocysteine + 5-Methyltetrahydrofolate <=> L-Methionine + Tetrahydrofolate | cytoplasm | 2.1.1.13 | 1146684 | -
S-adenosylmethionine synthetase | ATP + H2O + L-Methionine => Orthophosphate + Pyrophosphate + S-Adenosyl-L-methionine | cytoplasm | 2.5.1.6 | 175387 and 1148202 | -
S-adenosylmethionine decarboxylase | Intracellular protons + S-Adenosyl-L-methionine => CO2 + S-Adenosylmethioninamine | cytoplasm | 4.1.1.50 | 54311 | -
Spermidine synthase | S-Adenosylmethioninamine + Putrescine => 5'-S-methyl-5'-thioadenosine + Intracellular protons + Spermidine | cytoplasm | 2.5.1.16 | 1148428 | -
Glutathione peroxidase | 4 Intracellular protons + Oxygen + Oxidized glutathione => Hydrogen peroxide + 2 Glutathione | cytoplasm | 1.11.1.9 | 1158604 | -
Formaldehyde dehydrogenase (glutathione) | Formaldehyde + NAD+ + Glutathione <=> S-Formylglutathione + NADH | cytoplasm | 1.2.1.1 | 173994 | -
S-formylglutathione hydrolase | S-Formylglutathione + H2O => Formate + Glutathione | cytoplasm | - | 1174141 | -
DBP synthase | D-Ribulose 5-phosphate <=> 2-hydroxy-3-oxobutyl phosphate + Formate | cytoplasm | 4.1.99.12 | 1228883 | -
Lumazine synthase | 2-hydroxy-3-oxobutyl phosphate + 5-amino-6-(D-ribitylamino)uracil => 6,7-dimethyl-8-(1-D-ribityl)lumazine + 2 H2O + Orthophosphate | cytoplasm | 2.5.1.78 | 1188729 | -
Riboflavin synthase | 6,7-dimethyl-8-(1-D-ribityl)lumazine => 5-amino-6-(D-ribitylamino)uracil + Riboflavin | cytoplasm | 2.5.1.9 | 1147898 | -
Formate oxidase | Formate + Oxygen => CO2 + Hydrogen peroxide | cytoplasm | - | 1153822 or 1210645 | -
Lactoylglutathione lyase (glyoxylase I) | Methylglyoxal + Glutathione <=> S-D-Lactoylglutathione | cytoplasm | 4.4.1.5 | 37996 or 38904 or 52241 | -
Hydroxyacylglutathione hydrolase (glyoxylase II) | H2O + S-D-Lactoylglutathione => D-Lactate + Glutathione | cytoplasm | 3.1.2.6 | 1156430 or 214187 | -
Acetyl-CoA carboxylase (ACC) / biotin carboxylase | Acetyl coenzyme A + Carboxybiotin-carboxyl-carrier protein + Intracellular protons => Biotin-carboxyl-carrier protein + Malonyl coenzyme A | cytoplasm | 6.4.1.2 | AccA | -
Biotin carboxylase | ATP + Biotin-carboxyl-carrier protein + CO2 + H2O => ADP + Carboxybiotin-carboxyl-carrier protein + Intracellular protons + Orthophosphate | cytoplasm | 6.3.4.14 | AccA | -
3-oxoacyl-[acyl-carrier-protein] synthase | Dodecanoyl-[acyl-carrier protein] + Intracellular protons + Malonyl-[acyl-carrier protein] => Acyl-carrier protein + 3-oxotetradecanoyl-[acyl-carrier protein] + CO2 | cytoplasm | 2.3.1.41 | 55650 or 41604 | -
Malonyl transferase | Acyl-carrier protein + Malonyl coenzyme A => CoA + Malonyl-[acyl-carrier protein] | cytoplasm | 2.3.1.39 | 190484 | -
3-oxoacyl-[acyl-carrier-protein] synthase | Acetyl-[acyl-carrier protein] + Malonyl-[acyl-carrier protein] => Acetoacetyl [acyl-carrier protein] + Acyl-carrier protein + CO2 | cytoplasm | 2.3.1.41 | 55650 or 41604 | -
3-oxoacyl-[acyl-carrier-protein] reductase | Acetoacetyl [acyl-carrier protein] + NADPH => 3-hydroxybutanoyl-[acyl-carrier protein] + NADP+ | cytoplasm | 1.1.1.100 | 35566 or 45652 or 43929 or 1161274 or 124830 or 189865 or 49639 or 44744 or 124614 or 185180 or 187979 | -
Fatty-acid synthase | 3-hydroxybutanoyl-[acyl-carrier protein] => But-2-enoyl-[acyl-carrier protein] + H2O | cytoplasm | 2.3.1.85 | 47227 and 188253 and 189622 | -
Enoyl-ACP reductase | But-2-enoyl-[acyl-carrier protein] + NADPH => Butanoyl-[acyl-carrier protein] + NADP+ | cytoplasm | 1.3.1.9 | 209754 or 56395 or 190311 | -
3-oxoacyl-[acyl-carrier-protein] synthase | Butanoyl-[acyl-carrier protein] + Malonyl-[acyl-carrier protein] => Acyl-carrier protein + 3-oxohexanoyl-[acyl-carrier protein] + CO2 | cytoplasm | 2.3.1.41 | 55650 or 41604 | -
[ACP]acetyltransferase | Acetyl coenzyme A + Acyl-carrier protein => Acetyl-[acyl-carrier protein] + CoA | cytoplasm | 2.3.1.38 | 43740 | -
Fatty-acid synthase | Acetyl-[acyl-carrier protein] + Malonyl-[acyl-carrier protein] + 2 NADPH => Acyl-carrier protein + Butanoyl-[acyl-carrier protein] + CO2 + H2O + 2 NADP+ | cytoplasm | 2.3.1.85 | 47227 and 188253 and 189622 | -
[ACP]acetyltransferase | Acyl-carrier protein + Propanoyl-CoA => CoA + Propanoyl-[acyl-carrier protein] | cytoplasm | 2.3.1.38 | 43740 | -
3-oxoacyl-[acyl-carrier-protein] synthase | Malonyl-[acyl-carrier protein] + Propanoyl-[acyl-carrier protein] => Acyl-carrier protein + 3-oxopentanoyl-[acyl-carrier protein] + CO2 | cytoplasm | 2.3.1.41 | 55650 or 41604 | -
[ACP]acetyltransferase | Butanoyl-[acyl-carrier protein] + CoA <=> Acyl-carrier protein + Butanoyl-CoA | cytoplasm | 2.3.1.38 | 43740 | -
[ACP]acetyltransferase | Hexanoyl-[acyl-carrier protein] + CoA <=> Acyl-carrier protein + Hexanoyl-CoA | cytoplasm | 2.3.1.38 | 43740 | -
[ACP]acetyltransferase | Octanoyl-[acyl-carrier protein] + CoA <=> Acyl-carrier protein + Octanoyl-CoA | cytoplasm | 2.3.1.38 | 43740 | -
[ACP]acetyltransferase | Decanoyl-[acyl-carrier protein] + CoA <=> Acyl-carrier protein + Decanoyl-CoA | cytoplasm | 2.3.1.38 | 43740 | -
[ACP]acetyltransferase | Dodecanoyl-[acyl-carrier protein] + CoA <=> Acyl-carrier protein + Dodecanoyl-CoA | cytoplasm | 2.3.1.38 | 43740 | -
[ACP]acetyltransferase | Tetradecanoyl-[acyl-carrier protein] + CoA <=> Acyl-carrier protein + Tetradecanoyl-CoA | cytoplasm | 2.3.1.38 | 43740 | -
[ACP]acetyltransferase | Tetradecenoyl-[acyl-carrier protein] + CoA <=> Acyl-carrier protein + Tetradecenoyl-CoA | cytoplasm | 2.3.1.38 | 43740 | -
[ACP]acetyltransferase | Pentadecanoic acid-[acyl-carrier protein] + CoA <=> Acyl-carrier protein + Pentadecanoyl-CoA | cytoplasm | 2.3.1.38 | 43740 | -
[ACP]acetyltransferase | Hexadecanoyl-[acyl-carrier protein] + CoA <=> Acyl-carrier protein + Hexadecanoyl-CoA | cytoplasm | 2.3.1.38 | 43740 | -
[ACP]acetyltransferase | Palmitoyl-[acyl-carrier protein] + CoA <=> Acyl-carrier protein + Hexadecenoyl-CoA | cytoplasm | 2.3.1.38 | 43740 | -
[ACP]acetyltransferase | Hexadecadienoyl-[acyl-carrier protein] + CoA <=> Acyl-carrier protein + Hexadecadienoyl-CoA | cytoplasm | 2.3.1.38 | 43740 | -
[ACP]acetyltransferase | Heptadecanoic acid-[acyl-carrier protein] + CoA <=> Acyl-carrier protein + Heptadecanoyl-CoA | cytoplasm | 2.3.1.38 | 43740 | -
[ACP]acetyltransferase | Heptadecenoyl-[acyl-carrier protein] + CoA <=> Acyl-carrier protein + Heptadecenoyl-CoA | cytoplasm | 2.3.1.38 | 43740 | -
[ACP]acetyltransferase | Octadecanoyl-[acyl-carrier protein] + CoA <=> Acyl-carrier protein + Octadecanoyl-CoA | cytoplasm | 2.3.1.38 | 43740 | -
[ACP]acetyltransferase | Octadecenoyl-[acyl-carrier protein] + CoA <=> Acyl-carrier protein + Octadecenoyl-CoA | cytoplasm | 2.3.1.38 | 43740 | -
[ACP]acetyltransferase | Octadecadienoyl-[acyl-carrier protein] + CoA <=> Acyl-carrier protein + Octadecadienoyl-CoA | cytoplasm | 2.3.1.38 | 43740 | -
[ACP]acetyltransferase | Octadecatrienoic acid-[acyl-carrier protein] + CoA <=> Acyl-carrier protein + Octadecatrienoyl-CoA | cytoplasm | 2.3.1.38 | 43740 | -
[ACP]acetyltransferase | Nonadecanoyl-[acyl-carrier protein] + CoA <=> Acyl-carrier protein + Nonadecanoyl-CoA | cytoplasm | 2.3.1.38 | 43740 | -
[ACP]acetyltransferase | Nonadecenoyl-[acyl-carrier protein] + CoA <=> Acyl-carrier protein + Nonadecenoyl-CoA | cytoplasm | 2.3.1.38 | 43740 | -
[ACP]acetyltransferase | Nonadecadienoyl-[acyl-carrier protein] + CoA <=> Acyl-carrier protein + Nonadecadienoyl-CoA | cytoplasm | 2.3.1.38 | 43740 | -
[ACP]acetyltransferase | Eicosanoyl-[acyl-carrier protein] + CoA <=> Acyl-carrier protein + Eicosanoyl-CoA | cytoplasm | 2.3.1.38 | 43740 | -
Carnitine O-acetyltransferase | Eicosanoyl-CoA + Carnitine <=> Eicosanoyl-carnitine + CoA | cytoplasm | 2.3.1.7 | 1169072 | -
Carnitine O-acetyltransferase | Nonadecadienoyl-CoA + Carnitine <=> Nonadecadienoyl-carnitine + CoA | cytoplasm | 2.3.1.7 | 1169072 | -
Carnitine O-acetyltransferase | Nonadecenoyl-CoA + Carnitine <=> Nonadecenoyl-carnitine + CoA | cytoplasm | 2.3.1.7 | 1169072 | -
Carnitine O-acetyltransferase | Nonadecanoyl-CoA + Carnitine <=> Nonadecanoyl-carnitine + CoA | cytoplasm | 2.3.1.7 | 1169072 | -
Carnitine O-acetyltransferase | Octadecatrienoyl-CoA + Carnitine <=> Octadecatrienoyl-carnitine + CoA | cytoplasm | 2.3.1.7 | 1169072 | -
Carnitine O-acetyltransferase | Octadecadienoyl-CoA + Carnitine <=> Octadecadienoyl-carnitine + CoA | cytoplasm | 2.3.1.7 | 1169072 | -
Carnitine O-acetyltransferase | Octadecenoyl-CoA + Carnitine <=> Octadecenoyl-carnitine + CoA | cytoplasm | 2.3.1.7 | 1169072 | -
Ceramide synthase | Octadecenoyl-CoA + Phytosphingosine(C18) => Cerebrin 1 (C18 phytosphingosin and C18:1 fatty acid) + CoA | cytoplasm | 2.3.1.24 | 52868 | -
Artificial reaction | 0.25 Cerebrin 1 (C18 phytosphingosin and C18:0 fatty acid) + 0.25 Cerebrin 1 (C18 phytosphingosin and C18:1 fatty acid) + 0.25 Cerebrin 1 (C20 phytosphingosin and C18:0 fatty acid) + 0.25 Cerebrin 1 (C20 phytosphingosin and C18:1 fatty acid) => Cerebrin 1 (Mixture of C18 and C20 phytosphingosin) | cytoplasm | - | - | -
Artificial reaction | 0.000223 Myristic acid [cytoplasm] + 0.00148 Palmitate [cytoplasm] + 0.000245 Stearate [cytoplasm] + 0.001678 Octadecenoate; Oleic acid [cytoplasm] + 0.001664 Octadecadienoate; Linoleic acid [cytoplasm] + 4.7e-05 Octadecatrienoate; α-linolenic acid [cytoplasm] + 3e-05 Cerebrin 1 (Mixture of C18 and C20 phytosphingosin) [cytoplasm] + 3.1e-05 Cerebrin 2 (Mixture of C18 and C20 sphingosin) [cytoplasm] + 0.001746 Cardiolipin [mitochondria] + 0.001009 Diacylglycerol [cytoplasm] + 0.007859 Digalactosyl-diacylglycerol [cytoplasm] + 0.010038 Ergosterolester [cytoplasm] + 0.034062 Ergosterol [cytoplasm] + 2.5e-05 Galactosylceramide (Mixture between GALCERA and GALCERB) [cytoplasm] + 2.4e-05 Glucocerebroside [cytoplasm] + 2.4e-05 Glucocerebroside 2 [cytoplasm] + 0.008912 Monoacylglycerol [cytoplasm] + 0.012374 Monoglucosyloxyoctadecenoic acid [cytoplasm] + 0.030053 Monogalactosyl-diacylglycerol [cytoplasm] + 0.015312 Phosphatidylcholine [cytoplasm] + 0.034807 Phosphatidylethanolamine [cytoplasm] + 0.000359 Phosphatidylserine [cytoplasm] + 0.010083 Triacylglycerol [cytoplasm] + 5e-06 Trigalactosyldimannosylinositol-P-ceramide [cytoplasm] => Artificial metabolite. The metabolites found in the biomass. Measured in grams [cytoplasm] | several | - | - | -
Artificial reaction | 61 ATP [cytoplasm] + 0.38 Cellwall (1 g dry cellwall) [cytoplasm] + 0.00244 Deoxyribonucleic acid [cytoplasm] + 61 H2O [cytoplasm] + Artificial metabolite. The metabolites found in the biomass. Measured in grams [cytoplasm] + Artificial metabolite. A group of small molecules found in the biomass [cytoplasm] + 0.263 Protein [nucleus] + 0.01814 Ribonucleic acid [cytoplasm] => 61 ADP [cytoplasm] + A. niger biomass [cytoplasm] + 61 Orthophosphate [cytoplasm] | several | - | - | -
Ceramide synthase | Octadecenoyl-CoA + Phytosphingosine(C20) => Cerebrin 1 (C20 phytosphingosin and C18:1 fatty acid) + CoA | cytoplasm | 2.3.1.24 | 52868 | -
Ceramide synthase | Octadecenoyl-CoA + Sphinganine(C18) => Cerebrin 2 (C18 sphinganine and C18:1 fatty acid) + CoA | cytoplasm | 2.3.1.24 | 52868 | -
Artificial reaction | 0.25 Cerebrin 2 (C18 sphinganine and C18:0 fatty acid) + 0.25 Cerebrin 2 (C18 sphinganine and C18:1 fatty acid) + 0.25 Cerebrin 2 (C20 sphinganine and C18:0 fatty acid) + 0.25 Cerebrin 2 (C20 sphinganine and C18:1 fatty acid) => Cerebrin 2 (Mixture of C18 and C20 sphingosin) | cytoplasm | - | - | -
IPC synthase, mannosyl diphosphorylinositol ceramide synthase | Cerebrin 2 (Mixture of C18 and C20 sphingosin) + 1-Phosphatidyl-D-myo-inositol => H2O + Inositol phosphorylceramide | cytoplasm | 2.-.-.- | - | -
MIPC synthase | GDP-mannose + Inositol phosphorylceramide => GDP + Mannose-inositol-P-ceramide | cytoplasm | - | 189424 and 43578 and 210021 | -
MIPC synthase | GDP-mannose + Mannose-inositol-P-ceramide => Di-mannosyl-inositol-P-ceramide + GDP | cytoplasm | - | 189424 and 43578 and 210021 | -
Galactosyltransferase | Di-mannosyl-inositol-P-ceramide + UDP-galactose (pyranose) => Galactosyl-Dimannosyl-inositol-P-ceramide + UDP | cytoplasm | 2.4.1.- | 170454 | -
Galactosyltransferase | Galactosyl-Dimannosyl-inositol-P-ceramide + UDP-galactose (pyranose) => Digalactosyl-dimannosyl-inositol-P-ceramide + UDP | cytoplasm | 2.4.1.- | 170454 | -
Galactosyltransferase | Digalactosyl-dimannosyl-inositol-P-ceramide + UDP-galactose (pyranose) => Trigalactosyldimannosylinositol-P-ceramide + UDP | cytoplasm | 2.4.1.- | 170454 | -
2-hydroxyacylsphingosine 1-beta-galactosyltransferase | Cerebrin 2 (C18 sphinganine and C18:1 fatty acid) + UDP-galactose (pyranose) => Galactosylceramide(Comp. B) + UDP | cytoplasm | 2.4.1.45 | 45922 | -
Artifical reaction | 0.5 Galactosylceramide(Comp. A) + 0.5 Galactosylceramide(Comp. B) => Galactosylceramide (Mixture between GALCERA and GALCERB) | cytoplasm | - | - | -
Dihydroceramide desaturase | Cerebrin 2 (C18 sphinganine and C18:1 fatty acid) + 2 Intracellular protons + Oxygen => Cerebrin 3 (C18 sphingosine and C18:1 fatty acid) + 2 H2O | cytoplasm | 1.14.19.17 | 1159857 | -
Ceramide synthase | Octadecenoyl-CoA + Sphinganine(C20) => Cerebrin 2 (C20 sphinganine and C18:1 fatty acid) + CoA | cytoplasm | 2.3.1.24 | 52868 | -
Dihydroceramide desaturase | Cerebrin 2 (C20 sphinganine and C18:1 fatty acid) + 2 Intracellular protons + Oxygen => Cerebrin 3 (C20 sphingosine and C18:1 fatty acid) + 2 H2O | cytoplasm | 1.14.19.17 | 1159857 | -
Ceramide synthase | Octadecenoyl-CoA + Sphinganine(C19:1) => Cerebroside 2 + CoA | cytoplasm | 2.3.1.24 | 52868 | -
2-hydroxyacylsphingosine 1-beta-glucosyltransferase | Cerebroside 2 + UDPglucose => Glucocerebroside 2 + UDP | cytoplasm | 2.4.1.80 | 209752 | -
lipid galactosyltransferase | Octadecenoyl-CoA + H2O + UDPglucose <=> CoA + Monoglucosyloxyoctadecenoic acid + UDP | cytoplasm | 2.4.1.- | - | -
Oxidation of C180COA | Octadecenoyl-CoA + NADPH + Oxygen => 2-hydroxy octadecenoyl-CoA + H2O + NADP+ | cytoplasm | - | - | -
Ceramide synthase | 2-hydroxy octadecenoyl-CoA + Sphinganine(C18) <=> Cerebrin 2 (C18 sphinganine and a 2-hydroxy C18:1 fatty acid) + CoA | cytoplasm | - | - | -
2-hydroxyacylsphingosine 1-beta-galactosyltransferase | Cerebrin 2 (C18 sphinganine and a 2-hydroxy C18:1 fatty acid) + UDP-galactose (pyranose) <=> Galactosylceramide (C18 sphinganine and 2-hydroxy C18:1 fatty acid) + UDP | cytoplasm | 2.4.1.45 | 45922 | -
Dihydroceramide desaturase | Cerebrin 2 (C18 sphinganine and a 2-hydroxy C18:1 fatty acid) + 2 Intracellular protons + Oxygen => Cerebrin 3 (C18 sphingosine and a 2-hydroxy C18:1 fatty acid) + 2 H2O | cytoplasm | 1.14.19.17 | 1159857 | -
2-hydroxyacylsphingosine 1-beta-galactosyltransferase | Cerebrin 3 (C18 sphingosine and a 2-hydroxy C18:1 fatty acid) + UDP-galactose (pyranose) <=> Galactosylceramide (C18 sphingosine and 2-hydroxy C18:1 fatty acid) + UDP | cytoplasm | 2.4.1.45 | 45922 | -
Carnitine O-acetyltransferase | Octadecanoyl-CoA + Carnitine <=> Octadecanoyl-carnitine + CoA | cytoplasm | 2.3.1.7 | 1169072 | -
Serine C-palmitoyltransferase | Octadecanoyl-CoA + L-Serine => 3-dehydrosphinganine(C20) + CO2 + CoA | cytoplasm | 2.3.1.50 | 1098408 or 1113286 or 1130193 | -
3-dehydrosphinganine reductase | 3-dehydrosphinganine(C20) + NADPH => Sphinganine(C20) + NADP+ | cytoplasm | 1.1.1.102 | 51907 | -
Sphingosine hydroxylase/ syringomycin response protein 2 | Sphinganine(C20) + NADPH + Oxygen => Phytosphingosine(C20) + H2O + NADP+ | cytoplasm | - | 1182619 | -
Ceramide synthase | Octadecanoyl-CoA + Phytosphingosine(C20) => Cerebrin 1 (C20 phytosphingosin and C18:0 fatty acid) + CoA | cytoplasm | 2.3.1.24 | 52868 | -
Ceramide synthase | Tetradecanoyl-CoA + Phytosphingosine(C20) => Cerebrin 1 (C20 phytosphingosin and C14:0 fatty acid) + CoA | cytoplasm | - | - | -
Ceramide synthase | Octadecanoyl-CoA + Sphinganine(C20) => Cerebrin 2 (C20 sphinganine and C18:0 fatty acid) + CoA | cytoplasm | 2.3.1.24 | 52868 | -
Dihydroceramide desaturase | Cerebrin 2 (C20 sphinganine and C18:0 fatty acid) + 2 Intracellular protons + Oxygen => Cerebrin 3 (C20 sphingosine and C18:0 fatty acid) + 2 H2O | cytoplasm | 1.14.19.17 | 1159857 | -
Ceramide synthase | Tetradecanoyl-CoA + Sphinganine(C20) => Cerebrin 2 (C20 sphinganine and C14:0 fatty acid) + CoA | cytoplasm | - | - | -
Dihydroceramide desaturase | Cerebrin 2 (C20 sphinganine and C14:0 fatty acid) + 2 Intracellular protons + Oxygen => Cerebrin 3 (C20 sphingosine and C14:0 fatty acid) + 2 H2O | cytoplasm | 1.14.19.17 | 1159857 | -
Ceramide synthase | Octadecanoyl-CoA + Phytosphingosine(C18) => Cerebrin 1 (C18 phytosphingosin and C18:0 fatty acid) + CoA | cytoplasm | 2.3.1.24 | 52868 | -
Ceramidase | Cerebrin 1 (C18 phytosphingosin and C18:0 fatty acid) + H2O => Stearate + Phytosphingosine(C18) | cytoplasm | 3.5.1.23 | 1160821 | -
Acyl-CoA synthetase | ATP + Stearate + CoA => AMP + Octadecanoyl-CoA + Pyrophosphate | cytoplasm | 6.2.1.3 | FaaB | -
Ceramide synthase | Octadecanoyl-CoA + Sphinganine(C18) => Cerebrin 2 (C18 sphinganine and C18:0 fatty acid) + CoA | cytoplasm | 2.3.1.24 | 52868 | -
2-hydroxyacylsphingosine 1-beta-galactosyltransferase | Cerebrin 2 (C18 sphinganine and C18:0 fatty acid) + UDP-galactose (pyranose) => Galactosylceramide(Comp. A) + UDP | cytoplasm | 2.4.1.45 | 45922 | -
Dihydroceramide desaturase | Cerebrin 2 (C18 sphinganine and C18:0 fatty acid) + 2 Intracellular protons + Oxygen => Cerebrin 3 (C18 sphingosine and C18:0 fatty acid) + 2 H2O | cytoplasm | 1.14.19.17 | 1159857 | -
Ceramide synthase | Octadecanoyl-CoA + Sphinganine(C19:1) => Cerebroside 1 + CoA | cytoplasm | 2.3.1.24 | 52868 | -
2-hydroxyacylsphingosine 1-beta-glucosyltransferase | Cerebroside 1 + UDPglucose => Glucocerebroside + UDP | cytoplasm | 2.4.1.80 | 209752 | -
Ceramide synthase | Tetradecanoyl-CoA + Phytosphingosine(C18) => Cerebrin 1 (C18 phytosphingosin and C14:0 fatty acid) + CoA | cytoplasm | - | - | -
Carnitine O-acetyltransferase | Heptadecenoyl-CoA + Carnitine <=> Heptadecenoyl-carnitine + CoA | cytoplasm | 2.3.1.7 | 1169072 | -
Serine C-palmitoyltransferase | Heptadecenoyl-CoA + L-Serine => 3-dehydrosphinganine(C19:1) + CO2 + CoA | cytoplasm | 2.3.1.50 | 1098408 or 1113286 or 1130193 | -
3-dehydrosphinganine reductase | 3-dehydrosphinganine(C19:1) + NADPH => Sphinganine(C19:1) + NADP+ | cytoplasm | 1.1.1.102 | 51907 | -
Carnitine O-acetyltransferase | Heptadecanoyl-CoA + Carnitine <=> Heptadecanoyl-carnitine + CoA | cytoplasm | 2.3.1.7 | 1169072 | -
Carnitine O-acetyltransferase | Hexadecadienoyl-CoA + Carnitine <=> Hexadecadienoyl-carnitine + CoA | cytoplasm | 2.3.1.7 | 1169072 | -
Carnitine O-acetyltransferase | Hexadecenoyl-CoA + Carnitine <=> Hexadecenoyl-carnitine + CoA | cytoplasm | 2.3.1.7 | 1169072 | -
Carnitine O-acetyltransferase | Hexadecanoyl-CoA + Carnitine <=> Hexadecanoyl-carnitine + CoA | cytoplasm | 2.3.1.7 | 1169072 | -
Serine C-palmitoyltransferase | Hexadecanoyl-CoA + L-Serine => 3-Dehydrosphinganine + CO2 + CoA | cytoplasm | 2.3.1.50 | 1098408 or 1113286 or 1130193 | -
3-dehydrosphinganine reductase | 3-Dehydrosphinganine + NADPH => Sphinganine(C18) + NADP+ | cytoplasm | 1.1.1.102 | 51907 | -
Sphingosine hydroxylase/ syringomycin response protein 2 | Sphinganine(C18) + NADPH + Oxygen => Phytosphingosine(C18) + H2O + NADP+ | cytoplasm | - | 1182619 | -
Ceramide synthase | Tetradecanoyl-CoA + Sphinganine(C18) => Cerebrin 2 (C18 sphinganine and C14:0 fatty acid) + CoA | cytoplasm | - | - | -
Dihydroceramide desaturase | Cerebrin 2 (C18 sphinganine and C14:0 fatty acid) + 2 Intracellular protons + Oxygen => Cerebrin 3 (C18 sphingosine and C14:0 fatty acid) + 2 H2O | cytoplasm | 1.14.19.17 | 1159857 | -
Carnitine O-acetyltransferase | Pentadecanoyl-CoA + Carnitine <=> Pentadecanoyl-carnitine + CoA | cytoplasm | 2.3.1.7 | 1169072 | -
Carnitine O-acetyltransferase | Tetradecenoyl-CoA + Carnitine <=> Tetradecenoyl-carnitine + CoA | cytoplasm | 2.3.1.7 | 1169072 | -